# De Novo Triacylglycerol Biosynthesis TG(22:0/16:1(9Z)/18:2(9Z,12Z)) (PW154895)

Organism: Bos taurus
Category: Metabolic
Propagated by homology from PW020539

## Summary
A triglyceride (TG, triacylglycerol, TAG, or triacylglyceride) is an ester derived from glycerol and three fatty acids. Triglycerides are the main constituents of body fat in humans and other animals, as well as vegetable fat. They are also present in the blood to enable the bidirectional transference of adipose fat and blood glucose from the liver, and are a major component of human skin oils. (Wikipedia) De novo biosynthesis of triglycerides is also known as the phosphatidic acid pathway, and it is mainly associated with the liver and adipose tissue. All membrane-localized enzymes are coloured dark green in the image. First, dihydroxyacetone phosphate (or glycerone phosphate) from glycolysis is used by the cytosolic enzyme glycerol-3-phosphate dehydrogenase [NAD(+)] to synthesize sn-glycerol 3-phosphate. Second, the mitochondrial outer membrane enzyme glycerol-3-phosphate acyltransferase esterifies an acyl-group to the sn-1 position of sn-glycerol 3-phosphate to form 1-acyl-sn-glycerol 3-phosphate (lysophosphatidic acid or LPA). The next three steps are localized to the endoplasmic reticulum membrane. The enzyme 1-acyl-sn-glycerol-3-phosphate acyltransferase converts LPA into phosphatidic acid (1,2-diacyl-sn-glycerol 3-phosphate) by esterifying an acyl-group to the sn-2 position of the glycerol backbone. Next, magnesium-dependent phosphatidate phosphatase catalyzes the conversion of phosphatidic acid into diacylglycerol. Last, the enzyme diacylglycerol O-acyltransferase synthesizes triacylglycerol from diacylglycerol and a fatty acyl-CoA.

## Reactions among these elements
1. Dihydroxyacetone phosphate + NADH => Glycerol 3-phosphate + NAD; catalyst: Glycerol-3-phosphate dehydrogenase [NAD(+)], cytoplasmic (GPD1)
2. Docosanoyl-CoA + Glycerol 3-phosphate => Coenzyme A + LysoPA(22:0/0:0); catalyst: Glycerol-3-phosphate acyltransferase (GNPAT)
3. LysoPA(22:0/0:0) + Palmitoleyl-CoA => Coenzyme A + PA(22:0/16:1(9Z)); catalyst: 1-Acyl-sn-glycerol-3-phosphate acyltransferase
4. PA(22:0/16:1(9Z)) + Water => DG(22:0/16:1(9Z)/0:0) + Phosphate; catalyst: Phosphatidate phosphatase
5. DG(22:0/16:1(9Z)/0:0) + Linoleoyl-CoA => TG(22:0/16:1(9Z)/18:2(9Z,12Z)) + Coenzyme A; catalyst: Diacylglycerol O-acyltransferase

## Proteins
Glycerol-3-phosphate dehydrogenase [NAD(+)], cytoplasmic (GPD1, Q5EA88)

## Metabolites
Coenzyme A; DG(22:0/16:1(9Z)/0:0); Dihydroxyacetone phosphate; Docosanoyl-CoA; Glycerol 3-phosphate; Hydrogen Ion; Linoleoyl-CoA; LysoPA(22:0/0:0); NAD; NADH; PA(22:0/16:1(9Z)); Palmitoleyl-CoA; Phosphate; TG(22:0/16:1(9Z)/18:2(9Z,12Z)); Water